One subsystem of Path2Models BMID000000140241, a genome-scale metabolic model of Syntrophus aciditrophicus (strain SB): 2 reactions and 7 genes.
The model assigns no subsystems; reactions are grouped by the KEGG pathway of their KEGG reaction, so a group may be only a fragment of its pathway. Arrows are two-way because the pipeline did not curate directions.

1. D-alanine:D-alanine ligase (ADP-forming), EC 6.3.2.4
   H(+) + D-alanyl-D-alanine + ADP + phosphate ⇌ 2 D-alanine zwitterion + ATP  (intracellular)
   Genes: SYN_00412 or SYN_01483 or MetaCyc_GHXT_1008_MONOMER or MetaCyc_GHXT_1011_MONOMER

2. alanine racemase, EC 5.1.1.1
   D-alanine zwitterion ⇌ L-alanine zwitterion  (intracellular)
   Genes: SYN_01482 or MetaCyc_GHXT_1147_MONOMER or MetaCyc_GHXT_1007_MONOMER

Genes: SYN_00412, SYN_01483, MetaCyc_GHXT_1008_MONOMER, MetaCyc_GHXT_1011_MONOMER, SYN_01482, MetaCyc_GHXT_1147_MONOMER, MetaCyc_GHXT_1007_MONOMER

Subsystem: D-Alanine metabolism